One subsystem of Model Exported from COBRA Toolbox (rangel10/tesis-repo), a genome-scale metabolic model of Saccharomyces cerevisiae S288C: 10 reactions and 10 genes.

reaction | equation | compartment | EC | gene rule | PMID
2 hydroxybutyrate cotransport with proton | 2 Hydroxybutyrate [extracellular space] + H+ [extracellular space] <-> 2 Hydroxybutyrate [cytoplasm] + H+ [cytoplasm] | several | - | - | -
2 HydroxybutyrateNAD oxidoreductase | 2 Hydroxybutyrate + NAD+ <-> 2-Oxobutanoate + H+ + NADH | cytoplasm | 1.1.1.27 | - | -
Sulfate adenylyltransferase  ADP | ADP + H+ + Sulfate <-> Adenosine 5'-phosphosulfate + Phosphate | cytoplasm | 2.7.7.5 | APA1 | -
Adenylyl-sulfate kinase | Adenosine 5'-phosphosulfate + ATP -> ADP + H+ + 3'-Phosphoadenylyl sulfate | cytoplasm | 2.7.1.25 | MET14 | -
Phosphoadenylyl-sulfate reductase (thioredoxin) | 3'-Phosphoadenylyl sulfate + Reduced thioredoxin -> 2 H+ + Sulfite + Adenosine 3',5'-bisphosphate + Oxidized thioredoxin | cytoplasm | 1.8.4.8 | (MET16 and TRX1) or (MET16 and TRX2) | -
3',5'-bisphosphate nucleotidase | H2O + Adenosine 3',5'-bisphosphate -> AMP + Phosphate | cytoplasm | 3.1.3.7, 3.1.3.97 | MET22 | -
Sulfite reductase (NADPH2) | 5 H+ + 3 NADPH + Sulfite <-> 3 H2O + Hydrogen sulfide + 3 NADP+ | cytoplasm | 1.8.1.2 | MET10 or MET5 | -
Cysteine synthase | O-Acetyl-L-serine + Hydrogen sulfide -> Acetate + L-Cysteine + H+ | cytoplasm | 2.5.1.47, 2.5.1.65 | MCY1 | -
Sulfate adenylyltransferase | ATP + H+ + Sulfate -> Adenosine 5'-phosphosulfate + Diphosphate | cytoplasm | 2.7.7.4 | MET3 | -
Serine O-acetyltransferase | Acetyl-CoA + L-Serine -> O-Acetyl-L-serine + CoA | cytoplasm | 2.3.1.30 | - | -

Genes: MET14, MET22, MCY1, MET16, TRX1, TRX2, APA1, MET3, MET10, MET5

Subsystem: Cysteine Metabolism